Propanoate metabolism in Homo sapiens
Subsystem of blankName (QuantitativeBiology/ai-hackathon-humangem), a genome-scale metabolic model of Homo sapiens. It holds 25 reactions and 43 genes.

reaction | equation | compartment | EC | gene rule | PMID
Propanoate:CoA ligase (AMP-forming) | ATP + CoA + propanoate -> AMP + PPi + propanoyl-CoA | cytosol | 6.2.1.17, 6.2.1.1, 3.1.2.2 | ACSS3 or ACSS2 or ACSS1 | 11013297, 11013297, 10843999, 11150295, 1924964, 2009071, 7341659
Propionyladenylate:CoA propionyltransferase | AMP + H+ + propanoyl-CoA <-> CoA + propinol adenylate | cytosol | 6.2.1.17, 6.2.1.1 | ACSS3 or ACSS2 or ACSS1 | 10843999, 1924964, 2009071, 2884217, 7341659
propanoyl-CoA:oxaloacetate C-propanoyltransferase (thioester-hydrolysing, 1-carboxyethyl-forming) | H2O + OAA + propanoyl-CoA -> 2-methylcitrate + CoA + H+ | cytosol | - | - | -
Propanoate:CoA ligase (AMP-forming) | ATP + CoA + propanoate -> AMP + PPi + propanoyl-CoA | mitochondria | 6.2.1.17 | ACSS3 or ACSS2 or ACSS1 | 10843999, 11150295, 1924964, 2009071, 7341659
MAR03212 | FAD + propanoyl-CoA -> acrylyl-CoA + FADH2 | mitochondria | 1.3.99.3, 1.3.8.7 | ACADM or ACADS or ACAD8 or ACAD9 or ACADSB or ACAD11 | 10502673, 3597357, 4062874
Formation of 2-Methyl-3-Oxo-Valeryl Coa | 2 propanoyl-CoA <-> CoA + 2-Methyl-3-Oxo-Valeryl Coenzyme A | mitochondria | 2.3.1.9 | ACAT1 | -
Formation of 2-Methyl-3-Oxo-Valerate | H2O + 2-Methyl-3-Oxo-Valeryl Coenzyme A -> CoA + H+ + 2-Methyl-3-Oxo-Valerate | mitochondria | - | - | -
malonyl-CoA carboxy-lyase (acetyl-CoA-forming) | H+ + malonyl-CoA -> acetyl-CoA + CO2 | cytosol | 4.1.1.9 | MLYCD | 101148, 10455107, 15003260, 4180063, 4731972, 5578610, 9869665
malonyl-CoA carboxy-lyase (acetyl-CoA-forming) | H+ + malonyl-CoA -> acetyl-CoA + CO2 | mitochondria | 4.1.1.9 | MLYCD | 101148, 10455107, 15003260, 4180063, 4731972, 5578610, 9869665
malonyl-CoA carboxy-lyase (acetyl-CoA-forming) | H+ + malonyl-CoA -> acetyl-CoA + CO2 | peroxisome | 4.1.1.9 | MLYCD | 101148, 10455107, 15003260, 4180063, 4731972, 5578610, 9869665
ATP:propanoate adenylyltransferase | ATP + H+ + propanoate -> PPi + propinol adenylate | cytosol | 6.2.1.1, 6.2.1.17 | ACSS3 or ACSS2 or ACSS1 | 10843999, 1924964, 2009071, 2884217, 7341659
ATP:propanoate adenylyltransferase | ATP + H+ + propanoate -> PPi + propinol adenylate | mitochondria | 6.2.1.1, 6.2.1.17 | ACSS3 or ACSS2 or ACSS1 | 10843999, 1924964, 2009071, 2884217, 7341659
Acetoacetate carboxy-lyase (acetone-forming) | acetoacetate + H+ -> acetone + CO2 | mitochondria | 4.1.1.4 | - | 4076528, 4624981, 963888
MAR04741 | 3-hydroxypropionyl-CoA + H2O -> CoA + H+ + hydracrylate | mitochondria | 3.1.2.4 | HIBCH | 10989434, 8188708, 8824301
3-hydroxypropanoate:NAD+ oxidoreductase | hydracrylate + NAD+ -> 3-oxopropanoate + H+ + NADH | mitochondria | 1.1.1.59 | DHCR24 | 13672942
3-Oxopropanoate:NAD+ oxidoreductase (decarboxylating, CoA-acetylating) | 3-oxopropanoate + CoA + NAD+ -> acetyl-CoA + CO2 + NADH | mitochondria | 1.2.1.18, 1.2.1.27 | ALDH6A1 | 10989432, 1527093, 2768248, 4285894
3-oxopropionyl-CoA:NAD+ oxidoreductase | 2 H+ + malonyl-CoA + NADPH <-> H2O + NADP+ + 3-oxopropionyl-CoA | mitochondria | - | - | -
3-hydroxypropionyl-CoA:NADP+ oxidoreductase | 3-hydroxypropionyl-CoA + NADP+ <-> H+ + NADPH + 3-oxopropionyl-CoA | mitochondria | 1.1.1.- | HSD17B14 or HSD3B7 or DHRS2 or HTATIP2 or RDH10 or MDH1B or RDH12 or CBR4 or CTBP1 or RDH13 or BDH2 or HSD11B1L or SDR9C7 or SDR16C5 or HSD11B2 or SDR42E2 or SDR42E1 or WWOX or AKR1C1 or ADH5 or AKR1B10 or HSD17B11 or AKR1C4 or HSD17B8 or AKR1B15 or RDH14 | -
3-Hydroxypropionate Dehydrogenase | NAD+ + hydracrylate <-> H+ + NADH + 3-oxopropanoate | cytosol | 1.1.1.59 | - | 4507604
Acetate Coenzyme A Ligase (ADP-Forming) | ATP + CoA + propanoate -> ADP + Pi + propanoyl-CoA | cytosol | 6.2.1.13 | ACSS2 | 10843999
2-Methylisocitrate Dehydratase | H2O + (Z)-But-2-Ene-1,2,3-Tricarboxylate <-> (2S,3R)-3-Hydroxybutane-1,2,3-Tricarboxylate | cytosol | 4.2.1.99 | - | 7675781, 856801
Formation of 2-Methyl-3-Hydroxy-Valerate | H+ + NADH + 2-Methyl-3-Oxo-Valerate <-> NAD+ + 2-Methyl-3-Hydroxy-Valerate | cytosol | - | - | -
MAR03800 | 2-oxobutyrate + H+ + thiamin-PP -> CO2 + 2-(1-hydroxypropyl)thiamine diphosphate | mitochondria | 1.2.4.4 | BCKDHA and BCKDHB | 2649080, 283398, 3718468, 9381974
MAR20177 | lipoamide + 2-(1-hydroxypropyl)thiamine diphosphate -> thiamin-PP + S-propanoyldihydrolipoamide | mitochondria | 1.2.4.4 | BCKDHA and BCKDHB and DBT | 29752936
MAR20178 | CoA + S-propanoyldihydrolipoamide -> dihydrolipoamide + propanoyl-CoA | mitochondria | 1.2.4.4 | DBT | 3718468

Genes: ACSS3, ACSS2, ACSS1, ACADM, ACADS, ACAD8, ACAD9, ACADSB, ACAD11, BCKDHA, BCKDHB, MLYCD, ALDH6A1, DHCR24, HIBCH, HSD17B14, HSD3B7, DHRS2, HTATIP2, RDH10, MDH1B, RDH12, CBR4, CTBP1, RDH13, BDH2, HSD11B1L, SDR9C7, SDR16C5, HSD11B2, SDR42E2, SDR42E1, WWOX, AKR1C1, ADH5, AKR1B10, HSD17B11, AKR1C4, HSD17B8, AKR1B15, RDH14, ACAT1, DBT